# De Novo Triacylglycerol Biosynthesis TG(20:2(11Z,14Z)/18:1(11Z)/20:4(8Z,11Z,14Z,17Z)) (SMP0160235)

Organism: Bos taurus
Category: Metabolite Pathway / Metabolic
Propagated by homology from SMP0034585

## Summary
A triglyceride (TG, triacylglycerol, TAG, or triacylglyceride) is an ester derived from glycerol and three fatty acids. Triglycerides are the main constituents of body fat in humans and other animals, as well as vegetable fat. They are also present in the blood to enable the bidirectional transference of adipose fat and blood glucose from the liver, and are a major component of human skin oils. (Wikipedia) De novo biosynthesis of triglycerides is also known as the phosphatidic acid pathway, and it is mainly associated with the liver and adipose tissue. All membrane-localized enzymes are coloured dark green in the image. First, dihydroxyacetone phosphate (or glycerone phosphate) from glycolysis is used by the cytosolic enzyme glycerol-3-phosphate dehydrogenase [NAD(+)] to synthesize sn-glycerol 3-phosphate. Second, the mitochondrial outer membrane enzyme glycerol-3-phosphate acyltransferase esterifies an acyl-group to the sn-1 position of sn-glycerol 3-phosphate to form 1-acyl-sn-glycerol 3-phosphate (lysophosphatidic acid or LPA). The next three steps are localized to the endoplasmic reticulum membrane. The enzyme 1-acyl-sn-glycerol-3-phosphate acyltransferase converts LPA into phosphatidic acid (1,2-diacyl-sn-glycerol 3-phosphate) by esterifying an acyl-group to the sn-2 position of the glycerol backbone. Next, magnesium-dependent phosphatidate phosphatase catalyzes the conversion of phosphatidic acid into diacylglycerol. Last, the enzyme diacylglycerol O-acyltransferase synthesizes triacylglycerol from diacylglycerol and a fatty acyl-CoA.

## Reactions among these elements
1. Dihydroxyacetone phosphate + NADH => Glycerol 3-phosphate + NAD; catalyst: Glycerol-3-phosphate dehydrogenase [NAD(+)], cytoplasmic (GPD1)
2. Eicosadienoyl-CoA + Glycerol 3-phosphate => Coenzyme A + LysoPA(20:2(11Z,14Z)/0:0); catalyst: Glycerol-3-phosphate acyltransferase (GNPAT)
3. LysoPA(20:2(11Z,14Z)/0:0) + cis-Vaccenoyl-CoA => Coenzyme A + PA(20:2(11Z,14Z)/18:1(11Z)); catalyst: 1-Acyl-sn-glycerol-3-phosphate acyltransferase
4. PA(20:2(11Z,14Z)/18:1(11Z)) + Water => DG(20:2(11Z,14Z)/18:1(11Z)/0:0) + Phosphate; catalyst: Phosphatidate phosphatase
5. DG(20:2(11Z,14Z)/18:1(11Z)/0:0) + Eicosatetraenoyl-CoA => TG(20:2(11Z,14Z)/18:1(11Z)/20:4(8Z,11Z,14Z,17Z)) + Coenzyme A; catalyst: Diacylglycerol O-acyltransferase

## Proteins
Glycerol-3-phosphate dehydrogenase [NAD(+)], cytoplasmic (GPD1, Q5EA88)

## Metabolites
cis-Vaccenoyl-CoA; Coenzyme A; DG(20:2(11Z,14Z)/18:1(11Z)/0:0); Dihydroxyacetone phosphate; Eicosadienoyl-CoA; Eicosatetraenoyl-CoA; Glycerol 3-phosphate; Hydrogen Ion; LysoPA(20:2(11Z,14Z)/0:0); NAD; NADH; PA(20:2(11Z,14Z)/18:1(11Z)); Phosphate; TG(20:2(11Z,14Z)/18:1(11Z)/20:4(8Z,11Z,14Z,17Z)); Water

## References
PMID 16305752, PMID 16276094, PMID 11860120, PMID 19393038, PMID 11827942, PMID 12077321